Organism: Rattus norvegicus
Category: Metabolic

Description
A triglyceride (TG, triacylglycerol, TAG, or triacylglyceride) is an ester derived from glycerol and three fatty acids. Triglycerides are the main constituents of body fat in humans and other animals, as well as vegetable fat. They are also present in the blood to enable the bidirectional transference of adipose fat and blood glucose from the liver, and are a major component of human skin oils (Wikipedia). De novo biosynthesis of triglycerides is also known as the phosphatidic acid pathway, and it is mainly associated with the liver and adipose tissue. All membrane-localized enzymes are coloured dark green in the image. First, dihydroxyacetone phosphate (or glycerone phosphate) from glycolysis is used by the cytosolic enzyme glycerol-3-phosphate dehydrogenase [NAD(+)] to synthesize sn-glycerol 3-phosphate. Second, the mitochondrial outer membrane enzyme glycerol-3-phosphate acyltransferase esterifies an acyl-group to the sn-1 position of sn-glycerol 3-phosphate to form 1-acyl-sn-glycerol 3-phosphate (lysophosphatidic acid or LPA). The next three steps are localized to the endoplasmic reticulum membrane. The enzyme 1-acyl-sn-glycerol-3-phosphate acyltransferase converts LPA into phosphatidic acid (1,2-diacyl-sn-glycerol 3-phosphate) by esterifying an acyl-group to the sn-2 position of the glycerol backbone. Next, magnesium-dependent phosphatidate phosphatase catalyzes the conversion of phosphatidic acid into diacylglycerol. Last, the enzyme diacylglycerol O-acyltransferase synthesizes triacylglycerol from diacylglycerol and a fatty acyl-CoA.

Proteins
Glycerol-3-phosphate dehydrogenase [NAD(+)] (Gpd1l, D3ZAP9); Glycerol-3-phosphate acyltransferase 2, mitochondrial (Gpat2, D3ZI76); 1-acylglycerol-3-phosphate O-acyltransferase 1; Lipin 2; Diacylglycerol O-acyltransferase 1 (Dgat1, Q9ERM3)

Metabolites
Coenzyme A; DG(18:2(9Z,12Z)/22:6(4Z,7Z,10Z,13Z,16Z,19Z)/0:0); Dihydroxyacetone phosphate; Docosahexaenoyl-CoA; Glycerol 3-phosphate; Hydrogen Ion; LPA(18:2(9Z,12Z)/0:0); Linoleoyl-CoA; NAD; NADH; Nervonoyl-CoA; PA(18:2(9Z,12Z)/22:6(4Z,7Z,10Z,13Z,16Z,19Z)); Phosphate; TG(18:2(9Z,12Z)/22:6(4Z,7Z,10Z,13Z,16Z,19Z)/24:1(15Z)); Water

Steps
1. NADH + Dihydroxyacetone phosphate + Hydrogen Ion => NAD + Glycerol 3-phosphate; enzyme: Glycerol-3-phosphate dehydrogenase [NAD(+)], cytoplasmic (Gpd1l)
2. Linoleoyl-CoA + Glycerol 3-phosphate => Coenzyme A + LPA(18:2(9Z,12Z)/0:0); enzyme: Glycerol-3-phosphate acyltransferase 2, mitochondrial (Gpat2)
3. Transport: LPA(18:2(9Z,12Z)/0:0) [Mitochondrial Outer Membrane] => LPA(18:2(9Z,12Z)/0:0) [Endoplasmic Reticulum Membrane]
4. Docosahexaenoyl-CoA + LPA(18:2(9Z,12Z)/0:0) => Coenzyme A + PA(18:2(9Z,12Z)/22:6(4Z,7Z,10Z,13Z,16Z,19Z)); enzyme: 1-acylglycerol-3-phosphate O-acyltransferase 1
5. Water + PA(18:2(9Z,12Z)/22:6(4Z,7Z,10Z,13Z,16Z,19Z)) => Phosphate + DG(18:2(9Z,12Z)/22:6(4Z,7Z,10Z,13Z,16Z,19Z)/0:0); enzyme: Lipin 2
6. Nervonoyl-CoA + DG(18:2(9Z,12Z)/22:6(4Z,7Z,10Z,13Z,16Z,19Z)/0:0) => Coenzyme A + TG(18:2(9Z,12Z)/22:6(4Z,7Z,10Z,13Z,16Z,19Z)/24:1(15Z)); enzyme: Diacylglycerol O-acyltransferase (Dgat1)

Linked pathways
Glycolysis via Dihydroxyacetone phosphate

Pathway: De Novo Triacylglycerol Biosynthesis TG(18:2(9Z,12Z)/22:6(4Z,7Z,10Z,13Z,16Z,19Z)/24:1(15Z)) (SMP0090880, PW091900)